One subsystem of MegaModel for ASV00001 from 2 GCFs (ModelSEED/ProjectNotebooks), a genome-scale metabolic model of an organism or community that the file does not name: 15 reactions and 5 genes.
The model file names no subsystems; reactions are grouped by the subsystem or pathway that their identifiers have in BiGG, VMH, KEGG or MetaCyc, so a group may be only a fragment of its pathway.

reaction | equation | compartment | EC | gene rule | PMID
Hydrolysis of L-alanyl-L-aspartate | L-alanyl-L-aspartate + H2O ⇌ L-alanine + L-aspartate | cytosol | 3.4.11.23 | A4V09_RS13335 or A4V09_RS15710 or A4V09_RS15980 or A4V09_RS24045 or A4V09_RS06185 | -
Hydrolysis of L-alanyl-L-glutamine | L-alanyl-L-glutamine + H2O ⇌ L-alanine + L-glutamine | cytosol | 3.4.11.23 | A4V09_RS13335 or A4V09_RS15710 or A4V09_RS15980 or A4V09_RS24045 or A4V09_RS06185 | -
Hydrolysis of L-alanyl-L-glutamate | L-alanyl-L-glutamate + H2O ⇌ L-alanine + L-glutamate | cytosol | 3.4.11.23 | A4V09_RS15710 or A4V09_RS13335 or A4V09_RS15980 or A4V09_RS24045 or A4V09_RS06185 | -
Hydrolysis of L-alanylglycine | L-alanylglycine + H2O ⇌ L-alanine + Glycine | cytosol | 3.4.11.23 | A4V09_RS15710 or A4V09_RS13335 or A4V09_RS24045 or A4V09_RS15980 or A4V09_RS06185 | -
Hydrolysis of L-alanyl-L-histidine | L-alanyl-L-histidine + H2O ⇌ L-histidine + L-alanine | cytosol | 3.4.11.23 | A4V09_RS15710 or A4V09_RS13335 or A4V09_RS15980 or A4V09_RS24045 or A4V09_RS06185 | -
Hydrolysis of L-alanyl-L-leucine | L-alanyl-L-leucine + H2O ⇌ L-leucine + L-alanine | cytosol | 3.4.11.23 | A4V09_RS15710 or A4V09_RS13335 or A4V09_RS15980 or A4V09_RS24045 or A4V09_RS06185 | -
Hydrolysis of L-alanyl-L-threonine | L-alanyl-L-threonine + H2O ⇌ L-threonine + L-alanine | cytosol | 3.4.11.23 | A4V09_RS13335 or A4V09_RS15710 or A4V09_RS24045 or A4V09_RS15980 or A4V09_RS06185 | -
Hydrolysis of L-methionyl-L-alanine | L-methionyl-L-alanine + H2O ⇌ L-alanine + L-methionine | cytosol | 3.4.11.23 | A4V09_RS15710 or A4V09_RS13335 or A4V09_RS24045 or A4V09_RS15980 or A4V09_RS06185 | -
Hydrolysis of Glycyl-L-methionine | Glycyl-L-methionine + H2O ⇌ Glycine + L-methionine | cytosol | 3.4.11.23 | A4V09_RS15710 or A4V09_RS13335 or A4V09_RS24045 or A4V09_RS15980 or A4V09_RS06185 | -
Hydrolysis of Glycyl-L-asparagine | Glycyl-L-asparagine + H2O ⇌ L-asparagine + Glycine | cytosol | 3.4.11.23 | A4V09_RS15710 or A4V09_RS13335 or A4V09_RS15980 or A4V09_RS24045 or A4V09_RS06185 | -
Hydrolysis of Glycyl-L-aspartate | Glycyl-L-aspartate + H2O ⇌ L-aspartate + Glycine | cytosol | 3.4.11.23 | A4V09_RS15710 or A4V09_RS13335 or A4V09_RS24045 or A4V09_RS15980 or A4V09_RS06185 | -
Hydrolysis of Glycyl-L-glutamine | Glycyl-L-glutamine + H2O ⇌ L-glutamine + Glycine | cytosol | 3.4.11.23 | A4V09_RS13335 or A4V09_RS15710 or A4V09_RS15980 or A4V09_RS24045 or A4V09_RS06185 | -
Hydrolysis of Glycyl-L-glutamate | Glycyl-L-glutamate + H2O ⇌ L-glutamate + Glycine | cytosol | 3.4.11.23 | A4V09_RS15710 or A4V09_RS13335 or A4V09_RS24045 or A4V09_RS15980 or A4V09_RS06185 | -
Hydrolysis of Glycyl-L-tyrosine | Glycyl-L-tyrosine + H2O ⇌ L-tyrosine + Glycine | cytosol | 3.4.11.23 | A4V09_RS13335 or A4V09_RS15710 or A4V09_RS24045 or A4V09_RS15980 or A4V09_RS06185 | -
Gly-Cys aminopeptidase | Gly-Cys + H2O → L-cysteine + Glycine | cytosol | - | A4V09_RS13335 or A4V09_RS15710 or A4V09_RS24045 or A4V09_RS15980 or A4V09_RS06185 | -

Genes: A4V09_RS13335, A4V09_RS15710, A4V09_RS15980, A4V09_RS24045, A4V09_RS06185

Subsystem: Peptide metabolism